Pathway: Lysine degradation - Chryseobacterium sp. PMSZPI
KEGG pathway chrr00310
Organism: Chryseobacterium sp. PMSZPI (Prokaryotes > Bacteria > Bacteroidota > Chryseobacterium)
Genes are placed on KEGG's reference pathway by orthology. The organism may not use every step.
Only part of this genome's gene assignments is listed here.
Class: Metabolism > Amino acid metabolism

[Reactions]
- Enzyme N6-(dihydrolipoyl)lysine => Enzyme N6-(lipoyl)lysine. Enzyme N6-(dihydrolipoyl)lysine + NAD+ <=> Enzyme N6-(lipoyl)lysine + NADH + H+ (R07618, EC 1.8.1.4). Catalysed by dihydrolipoyl dehydrogenase: lpdA (ACL0VS_00590), lpdA (ACL0VS_02130), lpdA (ACL0VS_17030).
